SRR9206254.asm1 (Gibbons-Lab/2021_microbiome_course_data): Alternate Carbon and Nitrogen source, Amines and Polyamines Metabolism
Organism: an organism or community that the file does not name
9 reactions and 3 genes.
The model file names no subsystems; reactions are grouped by the subsystem or pathway that their identifiers have in BiGG, VMH, KEGG or MetaCyc, so a group may be only a fragment of its pathway.

reaction | equation | compartment | EC | gene rule | PMID
CHOLINE-SULFATASE-RXN | Choline sulfate + H2O -> Choline + H+ + Sulfate | cytosol | 3.1.6.6 | k141_521_44 | -
Carnitine 3 dehydrogenase | L-Carnitine + Nicotinamide adenine dinucleotide -> 3 dehydrocarnitine + H+ + Nicotinamide adenine dinucleotide - reduced | cytosol | - | - | -
3 oxoacid CoA transferase  Succinyl CoA dehydrocarnitine | 3 dehydrocarnitine + Succinyl-CoA -> 3 dehydrocarnitine coenzyme A + Succinate | cytosol | - | - | -
Glycine betaine CoA C acetyltransferase | Coenzyme A + 3 dehydrocarnitine coenzyme A <-> Acetyl-CoA + Glycine betaine coenzyme A | cytosol | - | k141_803_1 | -
Glycine betaine CoA thioesterase | Glycine betaine coenzyme A + H2O -> Coenzyme A + Glycine betaine + H+ | cytosol | - | - | -
Glycine betaine demethylase | Glycine betaine + H2O + O2 -> N,N-Dimethylglycine + Formaldehyde + Hydrogen peroxide | cytosol | - | - | -
Dimethylglycine dehydrogenase | N,N-Dimethylglycine + H2O + Nicotinamide adenine dinucleotide <-> Formaldehyde + H+ + Nicotinamide adenine dinucleotide - reduced + Sarcosine | cytosol | - | - | -
Sarcosine oxidase  tetrahydrofolate dependent | O2 + Sarcosine + 5,6,7,8-Tetrahydrofolate -> Glycine + Hydrogen peroxide + 5,10-Methylenetetrahydrofolate | cytosol | - | k141_675_42 | -
Gamma glutamyl gamma aminobutyric acid dehydrogenase | Gamma-glutamyl-gamma-butyraldehyde + H2O + Nicotinamide adenine dinucleotide <-> Gamma-glutamyl-gamma aminobutyric acid + 2 H+ + Nicotinamide adenine dinucleotide - reduced | cytosol | - | - | -